# Carbon metabolism - Aminobacter sp. Y103A
KEGG pathway amis01200
Organism: Aminobacter sp. Y103A (Prokaryotes > Bacteria > Alphaproteobacteria > Aminobacter)
Genes are placed on KEGG's reference pathway by orthology. The organism may not use every step.
Class: Pathway map

Carbon metabolism is the most basic aspect of life. This map presents an overall view of central carbon metabolism, where the number of carbons is shown for each compound denoted by a circle, excluding a cofactor (CoA, CoM, THF, or THMPT) that is replaced by an asterisk. The map contains carbon utilization pathways of glycolysis (map00010), pentose phosphate pathway (map00030), and citrate cycle (map00020), and six known carbon fixation pathways (map00710 and map00720) as well as some pathways of methane metabolism (map00680). The six carbon fixation pathways are: (1) reductive pentose phosphate cycle (Calvin cycle) in plants and cyanobacteria that perform oxygenic photosynthesis, (2) reductive citrate cycle in photosynthetic green sulfur bacteria and some chemolithoautotrophs, (3) 3-hydroxypropionate bi-cycle in photosynthetic green nonsulfur bacteria, two variants of 4-hydroxybutyrate pathways in Crenarchaeota called (4) hydroxypropionate-hydroxybutyrate cycle and (5) dicarboxylate-hydroxybutyrate cycle, and (6) reductive acetyl-CoA pathway in methanogenic bacteria.

Pentose phosphate pathway (Pentose phosphate cycle) (module M00004, complete in this genome):
1. beta-D-Glucose 6-phosphate => D-Glucono-1,5-lactone 6-phosphate. beta-D-Glucose 6-phosphate + NADP+ <=> D-Glucono-1,5-lactone 6-phosphate + NADPH + H+ (R02736, EC 1.1.1.363, 1.1.1.49). Catalysed by glucose-6-phosphate 1-dehydrogenase: Amn_14010. Alternatively: beta-D-Glucose 6-phosphate + NAD+ <=> D-Glucono-1,5-lactone 6-phosphate + NADH + H+ (R10907, EC 1.1.1.363). Catalysed by glucose-6-phosphate 1-dehydrogenase: Amn_14010.
2. D-Glucono-1,5-lactone 6-phosphate => 6-Phospho-D-gluconate. D-Glucono-1,5-lactone 6-phosphate + H2O <=> 6-Phospho-D-gluconate (R02035, EC 3.1.1.31). Catalysed by 6-phosphogluconolactonase: Amn_14000.
3. 6-Phospho-D-gluconate => D-Ribulose 5-phosphate. 6-Phospho-D-gluconate + NADP+ <=> D-Ribulose 5-phosphate + CO2 + NADPH + H+ (R01528, EC 1.1.1.44). Catalysed by 6-phosphogluconate dehydrogenase: Amn_04420. Alternatively: 6-Phospho-D-gluconate + NAD+ <=> D-Ribulose 5-phosphate + CO2 + NADH + H+ (R10221, EC 1.1.1.343). Catalysed by 6-phosphogluconate dehydrogenase: Amn_04420.
4. D-Ribulose 5-phosphate <=> D-Xylulose 5-phosphate (R01529, EC 5.1.3.1). Catalysed by ribulose-phosphate 3-epimerase: Amn_03210.
5. From the product of step 3: D-Ribulose 5-phosphate <=> D-Ribose 5-phosphate. D-Ribose 5-phosphate <=> D-Ribulose 5-phosphate (R01056, EC 5.3.1.6). Catalysed by ribose 5-phosphate isomerase A: Amn_32880.
6. D-Ribose 5-phosphate + D-Xylulose 5-phosphate <=> Sedoheptulose 7-phosphate + D-Glyceraldehyde 3-phosphate. Sedoheptulose 7-phosphate + D-Glyceraldehyde 3-phosphate <=> D-Ribose 5-phosphate + D-Xylulose 5-phosphate (R01641, EC 2.2.1.1). Catalysed by transketolase: Amn_12540, Amn_47880.
7. Sedoheptulose 7-phosphate + D-Glyceraldehyde 3-phosphate <=> D-Erythrose 4-phosphate + D-Fructose 6-phosphate (R08575, EC 2.2.1.2). Catalysed by transaldolase: Amn_50680.
8. D-Erythrose 4-phosphate + D-Xylulose 5-phosphate <=> D-Fructose 6-phosphate + D-Glyceraldehyde 3-phosphate. D-Fructose 6-phosphate + D-Glyceraldehyde 3-phosphate <=> D-Erythrose 4-phosphate + D-Xylulose 5-phosphate (R01067, EC 2.2.1.1). Catalysed by transketolase: Amn_12540, Amn_47880.
9. D-Fructose 6-phosphate <=> alpha-D-Glucose 6-phosphate. alpha-D-Glucose 6-phosphate <=> D-Fructose 6-phosphate (R13199, EC 5.3.1.9). Catalysed by glucose-6-phosphate isomerase: Amn_08490.
10. alpha-D-Glucose 6-phosphate <=> beta-D-Glucose 6-phosphate (R02739, EC 5.3.1.9). Catalysed by glucose-6-phosphate isomerase: Amn_08490.

Glycolysis (Embden-Meyerhof pathway), glucose => pyruvate (module M00001, complete in this genome):
1. alpha-D-Glucose => alpha-D-Glucose 6-phosphate. ATP + alpha-D-Glucose <=> ADP + alpha-D-Glucose 6-phosphate (R01786, EC 2.7.1.2). Catalysed by glucokinase: Amn_01030.
2. alpha-D-Glucose 6-phosphate <=> D-Fructose 6-phosphate. Reaction R13199 (Amn_08490), as in step 9 of module M00004.
3. D-Fructose 6-phosphate => D-Fructose 1,6-bisphosphate. ATP + D-Fructose 6-phosphate <=> ADP + D-Fructose 1,6-bisphosphate (R00756, EC 2.7.1.11). Catalysed by ATP-dependent phosphofructokinase / diphosphate-dependent phosphofructokinase: Amn_44620.
4. D-Fructose 1,6-bisphosphate <=> Glycerone phosphate + D-Glyceraldehyde 3-phosphate (R01068, EC 4.1.2.13). Catalysed by fructose-bisphosphate aldolase, class I: Amn_47950.
5. Glycerone phosphate <=> D-Glyceraldehyde 3-phosphate. D-Glyceraldehyde 3-phosphate <=> Glycerone phosphate (R01015, EC 5.3.1.1). Catalysed by triosephosphate isomerase (TIM): Amn_26500.
6. D-Glyceraldehyde 3-phosphate <=> 3-Phospho-D-glyceroyl phosphate. D-Glyceraldehyde 3-phosphate + Orthophosphate + NAD+ <=> 3-Phospho-D-glyceroyl phosphate + NADH + H+ (R01061, EC 1.2.1.12). Catalysed by glyceraldehyde 3-phosphate dehydrogenase (phosphorylating): Amn_47890.
7. 3-Phospho-D-glyceroyl phosphate <=> 3-Phospho-D-glycerate. ATP + 3-Phospho-D-glycerate <=> ADP + 3-Phospho-D-glyceroyl phosphate (R01512, EC 2.7.2.3). Catalysed by phosphoglycerate kinase: Amn_47930.
8. 3-Phospho-D-glycerate <=> 2-Phospho-D-glycerate. 2-Phospho-D-glycerate <=> 3-Phospho-D-glycerate (R01518, EC 5.4.2.11). Catalysed by 2,3-bisphosphoglycerate-dependent phosphoglycerate mutase: Amn_01000.
9. 2-Phospho-D-glycerate <=> Phosphoenolpyruvate. 2-Phospho-D-glycerate <=> Phosphoenolpyruvate + H2O (R00658, EC 4.2.1.11). Catalysed by enolase 1/2/3: Amn_26590.
10. Phosphoenolpyruvate => Pyruvate. ATP + Pyruvate <=> ADP + Phosphoenolpyruvate (R00200, EC 2.7.1.40). Catalysed by pyruvate kinase: Amn_48780.

Citrate cycle (TCA cycle, Krebs cycle) (module M00009, complete in this genome):
1. Acetyl-CoA + Oxaloacetate <=> Citrate. Citrate + CoA <=> Acetyl-CoA + H2O + Oxaloacetate (R00351, EC 2.3.3.1). Catalysed by citrate synthase: Amn_26410, Amn_38560, Amn_38570.
2. Citrate => Isocitrate. Citrate <=> cis-Aconitate + H2O (R01325, EC 4.2.1.3). Catalysed by aconitate hydratase: Amn_52620. Then: Isocitrate <=> cis-Aconitate + H2O (R01900, EC 4.2.1.3). Catalysed by aconitate hydratase: Amn_52620. Alternatively: Citrate <=> Isocitrate (R01324, EC 4.2.1.3). Catalysed by aconitate hydratase: Amn_52620.
3. Isocitrate => 2-Oxoglutarate. Isocitrate + NADP+ <=> Oxalosuccinate + NADPH + H+ (R01899, EC 1.1.1.42). Catalysed by isocitrate dehydrogenase: Amn_25300. Then: Oxalosuccinate <=> 2-Oxoglutarate + CO2 (R00268, EC 1.1.1.42). Catalysed by isocitrate dehydrogenase: Amn_25300. Alternatively: Isocitrate + NADP+ <=> 2-Oxoglutarate + CO2 + NADPH + H+ (R00267, EC 1.1.1.42). Catalysed by isocitrate dehydrogenase: Amn_25300.
4. 2-Oxoglutarate + Enzyme N6-(lipoyl)lysine => [Dihydrolipoyllysine-residue succinyltransferase] S-succinyldihydrolipoyllysine. 2-Oxoglutarate + Thiamin diphosphate <=> 3-Carboxy-1-hydroxypropyl-ThPP + CO2 (R00621, EC 1.2.4.2). Catalysed by 2-oxoglutarate dehydrogenase E1 component: Amn_52570. Then: 3-Carboxy-1-hydroxypropyl-ThPP + Enzyme N6-(lipoyl)lysine <=> [Dihydrolipoyllysine-residue succinyltransferase] S-succinyldihydrolipoyllysine + Thiamin diphosphate (R03316, EC 1.2.4.2). Catalysed by 2-oxoglutarate dehydrogenase E1 component: Amn_52570. Alternatively: 2-Oxoglutarate + Enzyme N6-(lipoyl)lysine <=> [Dihydrolipoyllysine-residue succinyltransferase] S-succinyldihydrolipoyllysine + CO2 (R01700, EC 1.2.4.2). Catalysed by 2-oxoglutarate dehydrogenase E1 component: Amn_52570.
5. [Dihydrolipoyllysine-residue succinyltransferase] S-succinyldihydrolipoyllysine => Succinyl-CoA + Enzyme N6-(dihydrolipoyl)lysine. Succinyl-CoA + Enzyme N6-(dihydrolipoyl)lysine <=> CoA + [Dihydrolipoyllysine-residue succinyltransferase] S-succinyldihydrolipoyllysine (R02570, EC 2.3.1.61). Catalysed by 2-oxoglutarate dehydrogenase E2 component (dihydrolipoamide succinyltransferase): Amn_52560.
6. Enzyme N6-(dihydrolipoyl)lysine => Enzyme N6-(lipoyl)lysine. Enzyme N6-(dihydrolipoyl)lysine + NAD+ <=> Enzyme N6-(lipoyl)lysine + NADH + H+ (R07618, EC 1.8.1.4). Catalysed by dihydrolipoyl dehydrogenase: Amn_26660, Amn_38150, Amn_46680, Amn_52500, Amn_pb00710.
Alternative to steps 4-5: 2-Oxoglutarate <=> Succinyl-CoA. 2 Reduced ferredoxin + Succinyl-CoA + CO2 + 2 H+ <=> 2 Oxidized ferredoxin + 2-Oxoglutarate + CoA (R01197, EC 1.2.7.11, 1.2.7.3). Catalysed by 2-oxoglutarate/2-oxoacid ferredoxin oxidoreductase subunit alpha: Amn_pa03770; 2-oxoglutarate/2-oxoacid ferredoxin oxidoreductase subunit beta: Amn_pa03760; 2-oxoglutarate ferredoxin oxidoreductase subunit delta: Amn_pa03780; 2-oxoglutarate ferredoxin oxidoreductase subunit gamma: Amn_pa03790.
7. Succinyl-CoA <=> Succinate. ATP + Succinate + CoA <=> ADP + Orthophosphate + Succinyl-CoA (R00405, EC 6.2.1.5). Catalysed by succinyl-CoA synthetase alpha subunit: Amn_52580; succinyl-CoA synthetase beta subunit: Amn_52590.
8. Succinate <=> Fumarate. Quinone + Succinate <=> Hydroquinone + Fumarate (R02164, EC 1.3.5.1). Catalysed by succinate dehydrogenase flavoprotein subunit: Amn_52250; succinate dehydrogenase iron-sulfur subunit: Amn_52220; succinate dehydrogenase cytochrome b subunit: Amn_52270; succinate dehydrogenase membrane anchor subunit: Amn_52260.
9. Fumarate <=> (S)-Malate. (S)-Malate <=> Fumarate + H2O (R01082, EC 4.2.1.2). Catalysed by fumarate hydratase, class I: Amn_11530; fumarate hydratase, class II: Amn_22070.
10. (S)-Malate <=> Oxaloacetate. (S)-Malate + NAD+ <=> Oxaloacetate + NADH + H+ (R00342, EC 1.1.1.37). Catalysed by malate dehydrogenase: Amn_52600.

Glyoxylate cycle (module M00012, complete in this genome):
1. Acetyl-CoA + Oxaloacetate <=> Citrate. Reaction R00351 (Amn_26410, Amn_38560, Amn_38570), as in step 1 of module M00009.
2. Citrate => cis-Aconitate. Reaction R01325 (Amn_52620), as in step 2 of module M00009.
3. cis-Aconitate => Isocitrate. Reaction R01900 (Amn_52620), as in step 2 of module M00009.
4. Isocitrate => Glyoxylate. Isocitrate <=> Succinate + Glyoxylate (R00479, EC 4.1.3.1). Catalysed by isocitrate/methylisocitrate lyase: Amn_14160.
5. Acetyl-CoA + Glyoxylate => (S)-Malate. (S)-Malate + CoA <=> Acetyl-CoA + H2O + Glyoxylate (R00472, EC 2.3.3.9). Catalysed by malate synthase: Amn_01790, Amn_06840, Amn_pa01270. Alternatively: L-Malyl-CoA <=> Acetyl-CoA + Glyoxylate (R00473, EC 4.1.3.24). Catalysed by malyl-CoA/(S)-citramalyl-CoA lyase: Amn_pa02870. Then: L-Malyl-CoA + H2O <=> (S)-Malate + CoA (R10612). No gene is listed for this reaction.
6. (S)-Malate <=> Oxaloacetate. Reaction R00342 (Amn_52600), as in step 10 of module M00009.

Entner-Doudoroff pathway, glucose-6P => glyceraldehyde-3P + pyruvate (module M00008, complete in this genome):
1. beta-D-Glucose 6-phosphate => D-Glucono-1,5-lactone 6-phosphate. Reaction R02736 (Amn_14010), as in step 1 of module M00004.
2. D-Glucono-1,5-lactone 6-phosphate => 6-Phospho-D-gluconate. Reaction R02035 (Amn_14000), as in step 2 of module M00004.
3. 6-Phospho-D-gluconate => 2-Dehydro-3-deoxy-6-phospho-D-gluconate. 6-Phospho-D-gluconate <=> 2-Dehydro-3-deoxy-6-phospho-D-gluconate + H2O (R02036, EC 4.2.1.12). Catalysed by phosphogluconate dehydratase: Amn_13990.
4. 2-Dehydro-3-deoxy-6-phospho-D-gluconate <=> D-Glyceraldehyde 3-phosphate + Pyruvate (R05605, EC 4.1.2.14). Catalysed by 2-dehydro-3-deoxyphosphogluconate aldolase / (4S)-4-hydroxy-2-oxoglutarate aldolase: Amn_42870.

Glycine cleavage system (module M00621, complete in this genome):
1. Glycine + Lipoylprotein <=> [Protein]-S8-aminomethyldihydrolipoyllysine + CO2 (R03425, EC 1.4.4.2). Catalysed by glycine cleavage system P protein (glycine dehydrogenase): Amn_30060, Amn_38180.
2. [Protein]-S8-aminomethyldihydrolipoyllysine + Tetrahydrofolate <=> Dihydrolipoylprotein + 5,10-Methylenetetrahydrofolate + Ammonia (R04125, EC 2.1.2.10). Catalysed by glycine cleavage system T protein (aminomethyltransferase): Amn_09710, Amn_09790, Amn_23480, Amn_30040, Amn_38160, Amn_44970.
3. Dihydrolipoylprotein => Lipoylprotein. Dihydrolipoylprotein + NAD+ <=> Lipoylprotein + NADH + H+ (R03815, EC 1.8.1.4). Catalysed by dihydrolipoyl dehydrogenase: Amn_26660, Amn_38150, Amn_46680, Amn_52500, Amn_pb00710.
4. From the substrate of step 2: Glycine + Tetrahydrofolate => Ammonia + 5,10-Methylenetetrahydrofolate. Glycine + Tetrahydrofolate + NAD+ <=> 5,10-Methylenetetrahydrofolate + Ammonia + CO2 + NADH + H+ (R01221, EC 1.4.1.27). Catalysed by glycine cleavage system P protein (glycine dehydrogenase): Amn_30060, Amn_38180; dihydrolipoyl dehydrogenase: Amn_26660, Amn_38150, Amn_46680, Amn_52500, Amn_pb00710; glycine cleavage system T protein (aminomethyltransferase): Amn_09710, Amn_09790, Amn_23480, Amn_30040, Amn_38160, Amn_44970; glycine cleavage system H protein: Amn_30050, Amn_38170.

Serine biosynthesis, glycerate-3P => serine (module M00020, complete in this genome):
1. 3-Phospho-D-glycerate => 3-Phosphonooxypyruvate. 3-Phospho-D-glycerate + NAD+ <=> 3-Phosphonooxypyruvate + NADH + H+ (R01513, EC 1.1.1.95). Catalysed by D-3-phosphoglycerate dehydrogenase / 2-oxoglutarate reductase: Amn_49650.
2. 3-Phosphonooxypyruvate => O-Phospho-L-serine. O-Phospho-L-serine + 2-Oxoglutarate <=> 3-Phosphonooxypyruvate + L-Glutamate (R04173, EC 2.6.1.52). Catalysed by phosphoserine aminotransferase: Amn_49640.
3. O-Phospho-L-serine => L-Serine. O-Phospho-L-serine + H2O <=> L-Serine + Orthophosphate (R00582, EC 3.1.3.3). Catalysed by phosphoserine phosphatase: Amn_35730.

Propanoyl-CoA metabolism, propanoyl-CoA => succinyl-CoA (module M00741, complete in this genome):
1. Propanoyl-CoA => (S)-Methylmalonyl-CoA. ATP + Propanoyl-CoA + HCO3- <=> ADP + Orthophosphate + (S)-Methylmalonyl-CoA (R01859, EC 6.4.1.3). Catalysed by propionyl-CoA carboxylase alpha subunit: Amn_54020; propionyl-CoA carboxylase beta subunit: Amn_54010.
2. (S)-Methylmalonyl-CoA => (R)-Methylmalonyl-CoA. (R)-Methylmalonyl-CoA <=> (S)-Methylmalonyl-CoA (R02765, EC 5.1.99.1). Catalysed by methylmalonyl-CoA/ethylmalonyl-CoA epimerase: Amn_34870.
3. (R)-Methylmalonyl-CoA <=> Succinyl-CoA (R00833, EC 5.4.99.2). Catalysed by methylmalonyl-CoA mutase: Amn_54040.

Cysteine biosynthesis, serine => cysteine (module M00021, complete in this genome):
1. L-Serine => O-Acetyl-L-serine. L-Serine + Acetyl-CoA <=> O-Acetyl-L-serine + CoA (R00586, EC 2.3.1.30). Catalysed by serine O-acetyltransferase: Amn_31530.
2. O-Acetyl-L-serine + Hydrogen sulfide => L-Cysteine. O-Acetyl-L-serine + Hydrogen sulfide <=> L-Cysteine + Acetate (R00897, EC 2.5.1.47). Catalysed by cysteine synthase: Amn_06590, Amn_29730, Amn_pb02190.

Phosphate acetyltransferase-acetate kinase pathway, acetyl-CoA => acetate (module M00579, complete in this genome):
1. Acetyl-CoA <=> Acetyl phosphate. Acetyl-CoA + Orthophosphate <=> CoA + Acetyl phosphate (R00230, EC 2.3.1.8). Catalysed by phosphate acetyltransferase: Amn_pa01130.
2. Acetyl phosphate <=> Acetate. ATP + Acetate <=> ADP + Acetyl phosphate (R00315, EC 2.7.2.1). Catalysed by acetate kinase: Amn_31870.

CAM (Crassulacean acid metabolism), light (module M00169, complete in this genome):
1. (S)-Malate <=> Pyruvate + CO2. (S)-Malate + NADP+ <=> Pyruvate + CO2 + NADPH + H+ (R00216, EC 1.1.1.40). Catalysed by malate dehydrogenase (oxaloacetate-decarboxylating)(NADP+): Amn_02820, Amn_25710.
2. Pyruvate => Phosphoenolpyruvate. ATP + Pyruvate + Orthophosphate <=> AMP + Phosphoenolpyruvate + Diphosphate (R00206, EC 2.7.9.1). Catalysed by pyruvate, orthophosphate dikinase: Amn_16710.

Reductive pentose phosphate cycle (Calvin cycle) (module M00165, partly present):
1. CO2 + D-Ribulose 1,5-bisphosphate => 3-Phospho-D-glycerate. Reaction R00024. No gene is listed for this step.
2. 3-Phospho-D-glycerate <=> 3-Phospho-D-glyceroyl phosphate. Reaction R01512 (Amn_47930), as in step 7 of module M00001.
3. 3-Phospho-D-glyceroyl phosphate <=> D-Glyceraldehyde 3-phosphate. Reaction R01061 (Amn_47890), as in step 6 of module M00001.
4. D-Glyceraldehyde 3-phosphate <=> Glycerone phosphate. Reaction R01015 (Amn_26500), as in step 5 of module M00001.
5. D-Glyceraldehyde 3-phosphate + Glycerone phosphate <=> D-Fructose 1,6-bisphosphate. Reaction R01068 (Amn_47950), as in step 4 of module M00001.
6. D-Fructose 1,6-bisphosphate => D-Fructose 6-phosphate. D-Fructose 1,6-bisphosphate + H2O <=> D-Fructose 6-phosphate + Orthophosphate (R00762, EC 3.1.3.11). Catalysed by fructose-1,6-bisphosphatase II / sedoheptulose-1,7-bisphosphatase: Amn_30260.
7. D-Fructose 6-phosphate + D-Glyceraldehyde 3-phosphate <=> D-Erythrose 4-phosphate + D-Xylulose 5-phosphate. Reaction R01067 (Amn_12540, Amn_47880), as in step 8 of module M00004.
8. D-Erythrose 4-phosphate + Glycerone phosphate => Sedoheptulose 1,7-bisphosphate. Sedoheptulose 1,7-bisphosphate <=> Glycerone phosphate + D-Erythrose 4-phosphate (R01829, EC 4.1.2.13). Catalysed by fructose-bisphosphate aldolase, class I: Amn_47950.
9. From the product of step 7: D-Erythrose 4-phosphate + D-Fructose 6-phosphate <=> Sedoheptulose 7-phosphate + D-Glyceraldehyde 3-phosphate. Reaction R08575 (Amn_50680), as in step 7 of module M00004.
10. From the product of step 8: Sedoheptulose 1,7-bisphosphate => Sedoheptulose 7-phosphate. Sedoheptulose 1,7-bisphosphate + H2O <=> Sedoheptulose 7-phosphate + Orthophosphate (R01845, EC 3.1.3.11, 3.1.3.37). Catalysed by fructose-1,6-bisphosphatase II / sedoheptulose-1,7-bisphosphatase: Amn_30260.
11. Sedoheptulose 7-phosphate + D-Glyceraldehyde 3-phosphate <=> D-Ribose 5-phosphate + D-Xylulose 5-phosphate. Reaction R01641 (Amn_12540, Amn_47880), as in step 6 of module M00004.
12. D-Ribose 5-phosphate <=> D-Ribulose 5-phosphate. Reaction R01056 (Amn_32880), as in step 5 of module M00004.
13. From the product of step 11: D-Xylulose 5-phosphate <=> D-Ribulose 5-phosphate. Reaction R01529 (Amn_03210), as in step 4 of module M00004.
14. D-Ribulose 5-phosphate => D-Ribulose 1,5-bisphosphate. Reaction R01523. No gene is listed for this step.

Reductive citrate cycle (Arnon-Buchanan cycle) (module M00173, partly present):
1. Acetyl-CoA <=> Pyruvate. 2 Reduced ferredoxin + Acetyl-CoA + CO2 + 2 H+ <=> 2 Oxidized ferredoxin + Pyruvate + CoA (R01196, EC 1.2.7.11). Catalysed by 2-oxoglutarate/2-oxoacid ferredoxin oxidoreductase subunit alpha: Amn_pa03770; 2-oxoglutarate/2-oxoacid ferredoxin oxidoreductase subunit beta: Amn_pa03760.
2. Pyruvate => Phosphoenolpyruvate. Reaction R00206 (Amn_16710), as in step 2 of module M00169.
3. Phosphoenolpyruvate => Oxaloacetate. Orthophosphate + Oxaloacetate <=> H2O + Phosphoenolpyruvate + CO2 (R00345, EC 4.1.1.31). Catalysed by phosphoenolpyruvate carboxylase: Amn_pa03020.
Alternative to steps 2-3: Pyruvate => Oxaloacetate. ATP + Pyruvate + HCO3- <=> ADP + Orthophosphate + Oxaloacetate (R00344, EC 6.4.1.1). Catalysed by pyruvate carboxylase: Amn_50110.
4. Oxaloacetate <=> (S)-Malate. Reaction R00342 (Amn_52600), as in step 10 of module M00009.
5. (S)-Malate <=> Fumarate. Reaction R01082 (Amn_11530, Amn_22070), as in step 9 of module M00009.
6. Fumarate <=> Succinate. Reaction R02164 (Amn_52250, Amn_52220, Amn_52270, Amn_52260), as in step 8 of module M00009.
7. Succinate <=> Succinyl-CoA. Reaction R00405 (Amn_52580, Amn_52590), as in step 7 of module M00009.
8. Succinyl-CoA <=> 2-Oxoglutarate. Reaction R01197 (Amn_pa03770, Amn_pa03760, Amn_pa03780, Amn_pa03790), as in the alternative to steps 4-5 of module M00009.
9. 2-Oxoglutarate <=> Isocitrate. Reaction R00267 (Amn_25300), as in step 3 of module M00009.
10. Isocitrate => cis-Aconitate. Reaction R01900 (Amn_52620), as in step 2 of module M00009.
11. cis-Aconitate => Citrate. Reaction R01325 (Amn_52620), as in step 2 of module M00009.
12. Citrate => (3S)-Citryl-CoA. Reaction R01322. No gene is listed for this step.
13. (3S)-Citryl-CoA => Oxaloacetate + Acetyl-CoA. Reaction R00354. No gene is listed for this step.

Formaldehyde assimilation, serine pathway (module M00346, partly present):
1. Glycine => L-Serine. 5,10-Methylenetetrahydrofolate + Glycine + H2O <=> Tetrahydrofolate + L-Serine (R00945, EC 2.1.2.1). Catalysed by glycine hydroxymethyltransferase: Amn_11660, Amn_23850, Amn_38140, Amn_pa03030.
2. L-Serine => Hydroxypyruvate. L-Serine + Glyoxylate <=> Hydroxypyruvate + Glycine (R00588, EC 2.6.1.45). Catalysed by alanine-glyoxylate transaminase / serine-glyoxylate transaminase / serine-pyruvate transaminase: Amn_pa02860.
3. Hydroxypyruvate => D-Glycerate. Reaction R01388. No gene is listed for this step.
4. D-Glycerate => 2-Phospho-D-glycerate. D-Glycerate + ATP <=> 2-Phospho-D-glycerate + ADP (R08572, EC 2.7.1.165). Catalysed by glycerate 2-kinase: Amn_44250, Amn_pa02910.
5. 2-Phospho-D-glycerate <=> Phosphoenolpyruvate. Reaction R00658 (Amn_26590), as in step 9 of module M00001.
6. Phosphoenolpyruvate => Oxaloacetate. Reaction R00345 (Amn_pa03020), as in step 3 of module M00173.
7. Oxaloacetate <=> (S)-Malate. Reaction R00342 (Amn_52600), as in step 10 of module M00009.
8. (S)-Malate => L-Malyl-CoA. ATP + (S)-Malate + CoA <=> ADP + Orthophosphate + L-Malyl-CoA (R01256, EC 6.2.1.9). Catalysed by malate-CoA ligase subunit alpha: Amn_pa02890; malate-CoA ligase subunit beta: Amn_pa02880.
9. L-Malyl-CoA <=> Glyoxylate. Reaction R00473 (Amn_pa02870), as in step 5 of module M00012.
10. Glyoxylate => Glycine. Reaction R00588 (Amn_pa02860), as in step 2 of module M00346.

Ethylmalonyl pathway (module M00373, partly present):
1. Acetyl-CoA <=> Acetoacetyl-CoA. 2 Acetyl-CoA <=> CoA + Acetoacetyl-CoA (R00238, EC 2.3.1.9). Catalysed by acetyl-CoA C-acetyltransferase: Amn_09070, Amn_17200, Amn_27700, Amn_27980, Amn_48450, Amn_49870, Amn_pb02530.
2. Acetoacetyl-CoA <=> (R)-3-Hydroxybutanoyl-CoA. (R)-3-Hydroxybutanoyl-CoA + NADP+ <=> Acetoacetyl-CoA + NADPH + H+ (R01977, EC 1.1.1.36). Catalysed by acetoacetyl-CoA reductase: Amn_28100, Amn_49860.
3. (R)-3-Hydroxybutanoyl-CoA <=> Crotonoyl-CoA. Reaction R03027. No gene is listed for this step.
4. Crotonoyl-CoA => (2S)-Ethylmalonyl-CoA. Reaction R09291. No gene is listed for this step.
5. (2S)-Ethylmalonyl-CoA <=> (2R)-Ethylmalonyl-CoA (R09979, EC 5.1.99.1). Catalysed by methylmalonyl-CoA/ethylmalonyl-CoA epimerase: Amn_34870.
6. (2R)-Ethylmalonyl-CoA => (2S)-Methylsuccinyl-CoA. Reaction R09292. No gene is listed for this step.
7. (2S)-Methylsuccinyl-CoA => 2-Methylfumaryl-CoA. Reaction R09293. No gene is listed for this step.
8. 2-Methylfumaryl-CoA <=> L-erythro-3-Methylmalyl-CoA. Reaction R05076. No gene is listed for this step.
9. L-erythro-3-Methylmalyl-CoA <=> Propanoyl-CoA + Glyoxylate. Propanoyl-CoA + Glyoxylate <=> L-erythro-3-Methylmalyl-CoA (R00934, EC 4.1.3.24). Catalysed by malyl-CoA/(S)-citramalyl-CoA lyase: Amn_pa02870.
10. Glyoxylate <=> L-Malyl-CoA. Reaction R00473 (Amn_pa02870), as in step 5 of module M00012.
11. L-Malyl-CoA => (S)-Malate. Reaction R10612. No gene is listed for this step.
12. From the product of step 9: Propanoyl-CoA => (S)-Methylmalonyl-CoA. Reaction R01859 (Amn_54020, Amn_54010), as in step 1 of module M00741.
13. (S)-Methylmalonyl-CoA => (R)-Methylmalonyl-CoA. Reaction R02765 (Amn_34870), as in step 2 of module M00741.
14. (R)-Methylmalonyl-CoA => Succinyl-CoA. Reaction R00833 (Amn_54040), as in step 3 of module M00741.

Photorespiration (module M00532, partly present):
1. D-Ribulose 1,5-bisphosphate => 2-Phosphoglycolate + 3-Phospho-D-glycerate. Reaction R03140. No gene is listed for this step.
2. 2-Phosphoglycolate => Glycolate. Reaction R01334. No gene is listed for this step.
3. Glycolate + Oxygen => Glyoxylate + Hydrogen peroxide. Reaction R00475. No gene is listed for this step.
4. Hydrogen peroxide => Oxygen. 2 Hydrogen peroxide <=> Oxygen + 2 H2O (R00009, EC 1.11.1.6). Catalysed by catalase: Amn_20600, Amn_pb01780.
5. From the product of step 3: Glyoxylate + L-Glutamate => 2-Oxoglutarate + Glycine. Glycine + 2-Oxoglutarate <=> Glyoxylate + L-Glutamate (R00372, EC 2.6.1.44). Catalysed by alanine-glyoxylate transaminase / serine-glyoxylate transaminase / serine-pyruvate transaminase: Amn_pa02860.
Alternative to step 5: Glyoxylate => Glycine. L-Alanine + Glyoxylate <=> Pyruvate + Glycine (R00369, EC 2.6.1.44). Catalysed by alanine-glyoxylate transaminase / serine-glyoxylate transaminase / serine-pyruvate transaminase: Amn_pa02860.
6. Glycine => L-Serine. Reaction R00945 (Amn_11660, Amn_23850, Amn_38140, Amn_pa03030), as in step 1 of module M00346.
7. L-Serine + Glyoxylate => Hydroxypyruvate + Glycine. Reaction R00588 (Amn_pa02860), as in step 2 of module M00346.
8. Hydroxypyruvate => D-Glycerate. Reaction R01388 or R01392. No gene is listed for this step.
9. D-Glycerate => 3-Phospho-D-glycerate. Reaction R01514. No gene is listed for this step.
10. From the product of step 7: Glycine => Ammonia. Reaction R01221 (Amn_30060, Amn_38180, Amn_26660, Amn_38150, Amn_46680, Amn_52500, Amn_pb00710, Amn_09710, Amn_09790, Amn_23480, Amn_30040, Amn_38160, Amn_44970, Amn_30050, Amn_38170), as in step 4 of module M00621.

Further reactions:
Acetyl-CoA => Malonyl-CoA. ATP + Acetyl-CoA + HCO3- <=> ADP + Orthophosphate + Malonyl-CoA (R00742, EC 6.4.1.2). Catalysed by acetyl-CoA carboxylase, biotin carboxylase subunit: Amn_31330; acetyl-CoA carboxylase carboxyl transferase subunit alpha: Amn_46600; acetyl-CoA carboxylase carboxyl transferase subunit beta: Amn_00450; acetyl-CoA carboxylase biotin carboxyl carrier protein: Amn_31320.
3-Hydroxypropionyl-CoA => Propenoyl-CoA. 3-Hydroxypropionyl-CoA <=> Propenoyl-CoA + H2O (R03045, EC 4.2.1.17). Catalysed by 3-hydroxyacyl-CoA dehydrogenase / enoyl-CoA hydratase / 3-hydroxybutyryl-CoA epimerase: Amn_09080.
(3S)-Citramalyl-CoA <=> Acetyl-CoA + Pyruvate (R00237, EC 4.1.3.25). Catalysed by malyl-CoA/(S)-citramalyl-CoA lyase: Amn_pa02870.
Crotonoyl-CoA <=> (S)-3-Hydroxybutanoyl-CoA. (S)-3-Hydroxybutanoyl-CoA <=> Crotonoyl-CoA + H2O (R03026, EC 4.2.1.150, 4.2.1.17). Catalysed by short-chain-enoyl-CoA hydratase: Amn_43450, Amn_pb02450; 3-hydroxyacyl-CoA dehydrogenase / enoyl-CoA hydratase / 3-hydroxybutyryl-CoA epimerase: Amn_09080.
(S)-3-Hydroxybutanoyl-CoA <=> Acetoacetyl-CoA. (S)-3-Hydroxybutanoyl-CoA + NAD+ <=> Acetoacetyl-CoA + NADH + H+ (R01975, EC 1.1.1.35). Catalysed by 3-hydroxyacyl-CoA dehydrogenase / enoyl-CoA hydratase / 3-hydroxybutyryl-CoA epimerase: Amn_09080; 3-hydroxyacyl-CoA dehydrogenase: Amn_27920, Amn_pa02250.
Acetate => Acetyl-CoA. ATP + Acetate + CoA <=> AMP + Diphosphate + Acetyl-CoA (R00235, EC 6.2.1.1). Catalysed by acetyl-CoA synthetase: Amn_45800, Amn_50780, Amn_pb00790.
Formate + Tetrahydrofolate => 10-Formyltetrahydrofolate. Tetrahydrofolate + Formate + ATP <=> ADP + Orthophosphate + 10-Formyltetrahydrofolate (R00943, EC 6.3.4.3). Catalysed by formate--tetrahydrofolate ligase: Amn_09720, Amn_40790.
10-Formyltetrahydrofolate => 5,10-Methenyltetrahydrofolate. 5,10-Methenyltetrahydrofolate + H2O <=> 10-Formyltetrahydrofolate + H+ (R01655, EC 3.5.4.9). Catalysed by methylenetetrahydrofolate dehydrogenase (NADP+) / methenyltetrahydrofolate cyclohydrolase: Amn_09730, Amn_13940, Amn_14610.
5,10-Methenyltetrahydrofolate => 5,10-Methylenetetrahydrofolate. 5,10-Methylenetetrahydrofolate + NADP+ <=> 5,10-Methenyltetrahydrofolate + NADPH (R01220, EC 1.5.1.5). Catalysed by methylenetetrahydrofolate dehydrogenase (NADP+) / methenyltetrahydrofolate cyclohydrolase: Amn_09730, Amn_13940, Amn_14610.
5,10-Methylenetetrahydrofolate => 5-Methyltetrahydrofolate. 5-Methyltetrahydrofolate + NAD+ <=> 5,10-Methylenetetrahydrofolate + NADH + H+ (R07168, EC 1.5.1.54). Catalysed by methylenetetrahydrofolate reductase (NADH): Amn_23370, Amn_34200, Amn_36560.
Propanoyl-CoA => Propenoyl-CoA. Electron-transferring flavoprotein + Propanoyl-CoA <=> Reduced electron-transferring flavoprotein + Propenoyl-CoA (R04432, EC 1.3.8.1). Catalysed by butyryl-CoA dehydrogenase: Amn_pb02470.
3-Oxopropanoate => Acetyl-CoA. 3-Oxopropanoate + CoA + NAD+ <=> Acetyl-CoA + CO2 + NADH + H+ (R00705, EC 1.2.1.18, 1.2.1.27). Catalysed by malonate-semialdehyde dehydrogenase (acetylating) / methylmalonate-semialdehyde dehydrogenase: Amn_50260.
3-Oxopropanoate => Acetyl-CoA. 3-Oxopropanoate + CoA + NADP+ <=> Acetyl-CoA + CO2 + NADPH + H+ (R00706, EC 1.2.1.18). Catalysed by malonate-semialdehyde dehydrogenase (acetylating) / methylmalonate-semialdehyde dehydrogenase: Amn_50260.
Trimethylamine => 2-(Methylthio)ethanesulfonate. Trimethylamine + Coenzyme M <=> 2-(Methylthio)ethanesulfonate + Dimethylamine (R09124, EC 2.1.1.250). Catalysed by trimethylamine---corrinoid protein Co-methyltransferase: Amn_08510, Amn_22470, Amn_33910, Amn_34110.
2-Dehydro-3-deoxy-D-gluconate => 2-Dehydro-3-deoxy-6-phospho-D-gluconate. ATP + 2-Dehydro-3-deoxy-D-gluconate <=> ADP + 2-Dehydro-3-deoxy-6-phospho-D-gluconate (R01541, EC 2.7.1.45). Catalysed by 2-dehydro-3-deoxygluconokinase: Amn_09650.
Oxaloacetate => Phosphoenolpyruvate. ATP + Oxaloacetate <=> ADP + Phosphoenolpyruvate + CO2 (R00341, EC 4.1.1.49). Catalysed by phosphoenolpyruvate carboxykinase (ATP): Amn_00310.
D-Ribose 5-phosphate <=> 5-Phospho-alpha-D-ribose 1-diphosphate. ATP + D-Ribose 5-phosphate <=> AMP + 5-Phospho-alpha-D-ribose 1-diphosphate (R01049, EC 2.7.6.1). Catalysed by ribose-phosphate pyrophosphokinase: Amn_40180.
(Z)-But-2-ene-1,2,3-tricarboxylate <=> (2S,3R)-3-Hydroxybutane-1,2,3-tricarboxylate. (2S,3R)-3-Hydroxybutane-1,2,3-tricarboxylate <=> (Z)-But-2-ene-1,2,3-tricarboxylate + H2O (R04425, EC 4.2.1.99). Catalysed by aconitate hydratase A / 2-methylisocitrate dehydratase: Amn_52620.
Pyruvate => Acetyl-CoA. Pyruvate + CoA + NAD+ <=> Acetyl-CoA + CO2 + NADH + H+ (R00209, EC 1.2.1.104). Catalysed by pyruvate dehydrogenase E1 component subunit alpha: Amn_26610; pyruvate dehydrogenase E1 component subunit beta: Amn_26620; pyruvate dehydrogenase E1 component: Amn_pb00690; dihydrolipoyl dehydrogenase: Amn_26660, Amn_38150, Amn_46680, Amn_52500, Amn_pb00710; pyruvate dehydrogenase E2 component (dihydrolipoyllysine-residue acetyltransferase): Amn_26630, Amn_pb00700.
Butanoyl-CoA => Crotonoyl-CoA. Butanoyl-CoA + FAD <=> FADH2 + Crotonoyl-CoA (R01175, EC 1.3.8.1). Catalysed by butyryl-CoA dehydrogenase: Amn_pb02470.
(S)-3-Hydroxybutanoyl-CoA <=> Acetoacetyl-CoA. (S)-3-Hydroxybutanoyl-CoA + NADP+ <=> Acetoacetyl-CoA + NADPH + H+ (R01976, EC 1.1.1.157). Catalysed by 3-hydroxybutyryl-CoA dehydrogenase: Amn_45990, Amn_pb02480, Amn_pb02520.
2-Oxoglutarate => Succinyl-CoA. 2-Oxoglutarate + CoA + NAD+ <=> Succinyl-CoA + CO2 + NADH + H+ (R08549, EC 1.2.1.105). Catalysed by 2-oxoglutarate dehydrogenase E1 component: Amn_52570; dihydrolipoyl dehydrogenase: Amn_26660, Amn_38150, Amn_46680, Amn_52500, Amn_pb00710; 2-oxoglutarate dehydrogenase E2 component (dihydrolipoamide succinyltransferase): Amn_52560.
alpha-D-Glucose 6-phosphate <=> beta-D-Fructose 6-phosphate (R02740, EC 5.3.1.9). Catalysed by glucose-6-phosphate isomerase: Amn_08490.
L-Serine => Ammonia + Pyruvate. L-Serine <=> Pyruvate + Ammonia (R00220, EC 4.3.1.17, 4.3.1.19). Catalysed by L-serine dehydratase: Amn_26090, Amn_38190; threonine dehydratase: Amn_31610, Amn_pa02350; L-serine/L-threonine ammonia-lyase: Amn_39090.
Ammonia => Carbamoyl phosphate. ATP + Ammonia + HCO3- <=> ADP + Carbamoyl phosphate + H2O (R00150, EC 2.7.2.2). Catalysed by carbamate kinase: Amn_32210, Amn_32300.
Formate => CO2. Formate + NAD+ <=> H+ + CO2 + NADH (R00519, EC 1.17.1.9). Catalysed by formate dehydrogenase major subunit: Amn_08380; formate dehydrogenase iron-sulfur subunit: Amn_08390; formate dehydrogenase subunit delta: Amn_08360; formate dehydrogenase subunit gamma: Amn_08400.
Formaldehyde => Formate. S-Formylglutathione + H2O <=> Formate + Glutathione (R00527, EC 3.1.2.12). Catalysed by S-formylglutathione hydrolase: Amn_46780.
Formaldehyde => Formate. Glutathione + Formaldehyde <=> S-(Hydroxymethyl)glutathione (R06982, EC 4.4.1.22). Catalysed by S-(hydroxymethyl)glutathione synthase: Amn_39830.
Formaldehyde => Formate. S-(Hydroxymethyl)glutathione + NAD+ <=> S-Formylglutathione + NADH + H+ (R06983, EC 1.1.1.284). Catalysed by S-(hydroxymethyl)glutathione dehydrogenase / alcohol dehydrogenase: Amn_29960, Amn_46790.
Formamide => Formate + Ammonia. Formamide + H2O <=> Formate + Ammonia (R00524, EC 3.5.1.49). Catalysed by formamidase: Amn_33230.
Links beta-D-Glucose and D-Glucono-1,5-lactone. beta-D-Glucose + NAD+ <=> D-Glucono-1,5-lactone + NADH + H+ (R01520, EC 1.1.1.47). Catalysed by glucose 1-dehydrogenase: Amn_48260.
Links beta-D-Glucose and D-Glucono-1,5-lactone. beta-D-Glucose + NADP+ <=> D-Glucono-1,5-lactone + NADPH + H+ (R01521, EC 1.1.1.47). Catalysed by glucose 1-dehydrogenase: Amn_48260.

Modules complete in this genome:
Serine biosynthesis, glycerate-3P => serine (M00020)
Cysteine biosynthesis, serine => cysteine (M00021)
Citrate cycle, first carbon oxidation, oxaloacetate => 2-oxoglutarate (M00010)
Citrate cycle, second carbon oxidation, 2-oxoglutarate => oxaloacetate (M00011)
Glyoxylate cycle (M00012)
Glycolysis, core module involving three-carbon compounds (M00002)
Pentose phosphate pathway (Pentose phosphate cycle) (M00004)
PRPP biosynthesis, ribose-5P => PRPP (M00005)
Pentose phosphate pathway, oxidative phase, glucose-6P => ribulose-5P (M00006)
Glycolysis (Embden-Meyerhof pathway), glucose => pyruvate (M00001)
Pentose phosphate pathway, non-oxidative phase, fructose-6P => ribose-5P (M00007)
Entner-Doudoroff pathway, glucose-6P => glyceraldehyde-3P + pyruvate (M00008)
Citrate cycle (TCA cycle, Krebs cycle) (M00009)
Propanoyl-CoA metabolism, propanoyl-CoA => succinyl-CoA (M00741)
Glycine cleavage system (M00621)
Phosphate acetyltransferase-acetate kinase pathway, acetyl-CoA => acetate (M00579)
CAM (Crassulacean acid metabolism), dark (M00168)
Pyruvate oxidation, pyruvate => acetyl-CoA (M00307)
CAM (Crassulacean acid metabolism), light (M00169)
